A KEGG organism pathway
Organism: Pseudonocardia sp. DSM 110487 (Prokaryotes > Bacteria > Actinomycetota > Pseudonocardia)
The steps and any description are KEGG's general ones. This genome's genes are matched to them by orthology.
Only part of this genome's gene assignments is listed here. (part 1 of 3)

## Reaction sequence 1
Step 1: beta-D-Glucose 6-phosphate <=> D-Glucono-1,5-lactone 6-phosphate. beta-D-Glucose 6-phosphate + NADP+ <=> D-Glucono-1,5-lactone 6-phosphate + NADPH + H+ (R02736, EC 1.1.1.363, 1.1.1.49). Catalysed by glucose-6-phosphate 1-dehydrogenase: zwf (K1T35_17660), zwf (K1T35_22970). Alternatively: beta-D-Glucose 6-phosphate + NAD+ <=> D-Glucono-1,5-lactone 6-phosphate + NADH + H+ (R10907, EC 1.1.1.363). Catalysed by glucose-6-phosphate 1-dehydrogenase: zwf.
Step 2: D-Glucono-1,5-lactone 6-phosphate <=> 6-Phospho-D-gluconate. D-Glucono-1,5-lactone 6-phosphate + H2O <=> 6-Phospho-D-gluconate (R02035, EC 3.1.1.31). Catalysed by 6-phosphogluconolactonase: pgl (K1T35_22960); 6-phosphogluconolactonase: K1T35_33745.
Step 3: 6-Phospho-D-gluconate <=> D-Ribulose 5-phosphate. 6-Phospho-D-gluconate + NADP+ <=> D-Ribulose 5-phosphate + CO2 + NADPH + H+ (R01528, EC 1.1.1.44). Catalysed by 6-phosphogluconate dehydrogenase: gnd (K1T35_00015), gndA (K1T35_11020). Alternatively: 6-Phospho-D-gluconate + NAD+ <=> D-Ribulose 5-phosphate + CO2 + NADH + H+ (R10221, EC 1.1.1.343). Catalysed by 6-phosphogluconate dehydrogenase: gnd, gndA.
Step 4: D-Ribulose 5-phosphate <=> D-Xylulose 5-phosphate (R01529, EC 5.1.3.1). Catalysed by ribulose-phosphate 3-epimerase: rpe (K1T35_22765).
Step 5: From the product of step 3: D-Ribulose 5-phosphate <=> D-Ribose 5-phosphate. D-Ribose 5-phosphate <=> D-Ribulose 5-phosphate (R01056, EC 5.3.1.6). Catalysed by ribose 5-phosphate isomerase B: rpiB (K1T35_32965), K1T35_38185.
Step 6: D-Ribose 5-phosphate + D-Xylulose 5-phosphate <=> Sedoheptulose 7-phosphate + D-Glyceraldehyde 3-phosphate. Sedoheptulose 7-phosphate + D-Glyceraldehyde 3-phosphate <=> D-Ribose 5-phosphate + D-Xylulose 5-phosphate (R01641, EC 2.2.1.1). Catalysed by transketolase: K1T35_17225, K1T35_17230, tkt (K1T35_22985), K1T35_28100, K1T35_28105, K1T35_44825, K1T35_44830.
Step 7: Sedoheptulose 7-phosphate + D-Glyceraldehyde 3-phosphate <=> D-Erythrose 4-phosphate + D-Fructose 6-phosphate (R08575, EC 2.2.1.2). Catalysed by transaldolase: tal (K1T35_22980).
Step 8: D-Erythrose 4-phosphate + D-Xylulose 5-phosphate <=> D-Fructose 6-phosphate + D-Glyceraldehyde 3-phosphate. D-Fructose 6-phosphate + D-Glyceraldehyde 3-phosphate <=> D-Erythrose 4-phosphate + D-Xylulose 5-phosphate (R01067, EC 2.2.1.1). Catalysed by transketolase: K1T35_17225, K1T35_17230, tkt, K1T35_28100, K1T35_28105, K1T35_44825, K1T35_44830.
Step 9: D-Fructose 6-phosphate <=> alpha-D-Glucose 6-phosphate. alpha-D-Glucose 6-phosphate <=> D-Fructose 6-phosphate (R13199, EC 5.3.1.9). Catalysed by glucose-6-phosphate isomerase: K1T35_22975, pgi (K1T35_29160).
Step 10: alpha-D-Glucose 6-phosphate <=> beta-D-Glucose 6-phosphate (R02739, EC 5.3.1.9). Catalysed by glucose-6-phosphate isomerase: K1T35_22975, pgi.

## Reaction sequence 2 (genes listed for only part of it)
Step 1: trans-Cinnamate <=> cis-3-(3-Carboxyethenyl)-3,5-cyclohexadiene-1,2-diol. trans-Cinnamate + Oxygen + NADH + H+ <=> cis-3-(3-Carboxyethenyl)-3,5-cyclohexadiene-1,2-diol + NAD+ (R06783, EC 1.14.12.19). Catalysed by 3-phenylpropionate/trans-cinnamate dioxygenase ferredoxin reductase component: K1T35_07105, K1T35_18845, K1T35_26255, K1T35_28375, K1T35_34400, K1T35_38750.
Step 2: cis-3-(3-Carboxyethenyl)-3,5-cyclohexadiene-1,2-diol <=> trans-2,3-Dihydroxycinnamate. Reaction R06785.
Step 3: From the substrate of step 1: trans-Cinnamate => trans-3-Hydroxycinnamate. Reaction R06781.
Step 4: trans-3-Hydroxycinnamate <=> trans-2,3-Dihydroxycinnamate. trans-3-Hydroxycinnamate + Oxygen + NADH + H+ <=> trans-2,3-Dihydroxycinnamate + H2O + NAD+ (R06787, EC 1.14.13.127). Catalysed by 3-(3-hydroxy-phenyl)propionate hydroxylase: K1T35_06750, K1T35_12725, K1T35_19735, K1T35_20730.
Step 5: trans-2,3-Dihydroxycinnamate <=> 2-Hydroxy-6-ketononatrienedioate. trans-2,3-Dihydroxycinnamate + Oxygen <=> 2-Hydroxy-6-ketononatrienedioate (R06788, EC 1.13.11.16). Catalysed by 2,3-dihydroxyphenylpropionate 1,2-dioxygenase: K1T35_10815.
Step 6: 2-Hydroxy-6-ketononatrienedioate <=> 2-Hydroxy-2,4-pentadienoate. 2-Hydroxy-6-ketononatrienedioate + H2O <=> 2-Hydroxy-2,4-pentadienoate + Fumarate (R06789, EC 3.7.1.14). Catalysed by 2-hydroxy-6-oxonona-2,4-dienedioate hydrolase: K1T35_10830.
Step 7: 2-Hydroxy-2,4-pentadienoate <=> 4-Hydroxy-2-oxopentanoate. 2-Hydroxy-2,4-pentadienoate + H2O <=> 4-Hydroxy-2-oxopentanoate (R02601, EC 4.2.1.80). Catalysed by 2-keto-4-pentenoate hydratase: K1T35_10875.
Step 8: 4-Hydroxy-2-oxopentanoate <=> Acetaldehyde. Acetaldehyde + Pyruvate <=> 4-Hydroxy-2-oxopentanoate (R00750, EC 4.1.3.39). Catalysed by 4-hydroxy 2-oxovalerate aldolase: dmpG (K1T35_10885).
Step 9: Acetaldehyde <=> Acetyl-CoA. Acetaldehyde + CoA + NAD+ <=> Acetyl-CoA + NADH + H+ (R00228, EC 1.2.1.10). Catalysed by acetaldehyde dehydrogenase: K1T35_10880.

## Reaction sequence 3
Step 1: L-Aspartate <=> 4-Phospho-L-aspartate. ATP + L-Aspartate <=> ADP + 4-Phospho-L-aspartate (R00480, EC 2.7.2.4). Catalysed by aspartate kinase: K1T35_01795.
Step 2: 4-Phospho-L-aspartate <=> L-Aspartate 4-semialdehyde. L-Aspartate 4-semialdehyde + Orthophosphate + NADP+ <=> 4-Phospho-L-aspartate + NADPH + H+ (R02291, EC 1.2.1.11). Catalysed by aspartate-semialdehyde dehydrogenase: K1T35_01800.
Step 3: L-Aspartate 4-semialdehyde <=> L-2,4-Diaminobutanoate. L-Glutamate + L-Aspartate 4-semialdehyde <=> 2-Oxoglutarate + L-2,4-Diaminobutanoate (R06977, EC 2.6.1.76). Catalysed by diaminobutyrate-2-oxoglutarate transaminase: K1T35_30645, ectB (K1T35_45260).
Step 4: L-2,4-Diaminobutanoate <=> N(gamma)-Acetyldiaminobutyrate. L-2,4-Diaminobutanoate + Acetyl-CoA <=> N(gamma)-Acetyldiaminobutyrate + CoA (R06978, EC 2.3.1.178). Catalysed by L-2,4-diaminobutyric acid acetyltransferase: ectA (K1T35_45265).
Step 5: N(gamma)-Acetyldiaminobutyrate <=> Ectoine. N(gamma)-Acetyldiaminobutyrate <=> H2O + Ectoine (R06979, EC 4.2.1.108). Catalysed by L-ectoine synthase: K1T35_26290, K1T35_45255.

## Reaction sequence 4
Step 1: Catechol <=> cis,cis-Muconate. Catechol + Oxygen <=> cis,cis-Muconate (R00817, EC 1.13.11.1). Catalysed by catechol 1,2-dioxygenase: catA (K1T35_36420).
Step 2: cis,cis-Muconate <=> (S)-5-Oxo-2,5-dihydrofuran-2-acetate (R06989, EC 5.5.1.1). Catalysed by muconate cycloisomerase: K1T35_29650.
Step 3: (S)-5-Oxo-2,5-dihydrofuran-2-acetate <=> 2-Oxo-2,3-dihydrofuran-5-acetate (R06990, EC 5.3.3.4). Catalysed by muconolactone D-isomerase: K1T35_36415.
Step 4: 2-Oxo-2,3-dihydrofuran-5-acetate <=> 3-Oxoadipate. 2-Oxo-2,3-dihydrofuran-5-acetate + H2O <=> 3-Oxoadipate (R02991, EC 3.1.1.24). Catalysed by 3-oxoadipate enol-lactonase: pcaD (K1T35_18995), pcaD (K1T35_47100).

## Reaction sequence 5
Step 1: Acetyl-CoA <=> Acetyl phosphate. Acetyl-CoA + Orthophosphate <=> CoA + Acetyl phosphate (R00230, EC 2.3.1.8). Catalysed by phosphate acetyltransferase: pta (K1T35_28720).
Step 2: Acetyl phosphate <=> Acetate. ATP + Acetate <=> ADP + Acetyl phosphate (R00315, EC 2.7.2.1). Catalysed by acetate kinase: K1T35_20185.

## Reaction sequence 6 (genes listed for only part of it)
Step 1: Acetyl-CoA <=> Pyruvate. 2 Reduced ferredoxin + Acetyl-CoA + CO2 + 2 H+ <=> 2 Oxidized ferredoxin + Pyruvate + CoA (R01196, EC 1.2.7.11). Catalysed by 2-oxoglutarate/2-oxoacid ferredoxin oxidoreductase subunit alpha: K1T35_19650, K1T35_43915; 2-oxoglutarate/2-oxoacid ferredoxin oxidoreductase subunit beta: K1T35_19655, K1T35_43920.
Step 2: Pyruvate <=> Phosphoenolpyruvate. ATP + Pyruvate + H2O <=> AMP + Phosphoenolpyruvate + Orthophosphate (R00199, EC 2.7.9.2). Catalysed by pyruvate, water dikinase: K1T35_21195.
Step 3: Phosphoenolpyruvate <=> Oxaloacetate. Reaction R00345.
  Alternative to steps 2-3: Pyruvate <=> Oxaloacetate. ATP + Pyruvate + HCO3- <=> ADP + Orthophosphate + Oxaloacetate (R00344, EC 6.4.1.1). Catalysed by pyruvate carboxylase: K1T35_09160.
Step 4: Oxaloacetate <=> (S)-Malate. (S)-Malate + NAD+ <=> Oxaloacetate + NADH + H+ (R00342, EC 1.1.1.37). Catalysed by malate dehydrogenase: K1T35_33640.
Step 5: (S)-Malate <=> Fumarate. (S)-Malate <=> Fumarate + H2O (R01082, EC 4.2.1.2). Catalysed by fumarate hydratase, class I: K1T35_33755; fumarate hydratase, class II: K1T35_05030, K1T35_17060.
Step 6: Fumarate <=> Succinate. Quinone + Succinate <=> Hydroquinone + Fumarate (R02164, EC 1.3.5.1). Catalysed by succinate dehydrogenase flavoprotein subunit: K1T35_31530, K1T35_31560, K1T35_37715; succinate dehydrogenase iron-sulfur subunit: K1T35_31525, K1T35_31555; succinate dehydrogenase flavoprotein subunit: frdA (K1T35_43860); succinate dehydrogenase iron-sulfur subunit: sdhB (K1T35_43865).
Step 7: Succinate <=> Succinyl-CoA. ATP + Succinate + CoA <=> ADP + Orthophosphate + Succinyl-CoA (R00405, EC 6.2.1.5). Catalysed by succinyl-CoA synthetase alpha subunit: sucD (K1T35_02115), sucD (K1T35_42790); succinyl-CoA synthetase beta subunit: sucC (K1T35_02120), sucC (K1T35_42795).
Step 8: Succinyl-CoA <=> 2-Oxoglutarate. 2 Reduced ferredoxin + Succinyl-CoA + CO2 + 2 H+ <=> 2 Oxidized ferredoxin + 2-Oxoglutarate + CoA (R01197, EC 1.2.7.11, 1.2.7.3). Catalysed by 2-oxoglutarate/2-oxoacid ferredoxin oxidoreductase subunit alpha: K1T35_19650, K1T35_43915; 2-oxoglutarate/2-oxoacid ferredoxin oxidoreductase subunit beta: K1T35_19655, K1T35_43920; 2-oxoglutarate ferredoxin oxidoreductase subunit delta: K1T35_19665; 2-oxoglutarate ferredoxin oxidoreductase subunit gamma: K1T35_19645.
Step 9: 2-Oxoglutarate <=> Isocitrate. Isocitrate + NADP+ <=> 2-Oxoglutarate + CO2 + NADPH + H+ (R00267, EC 1.1.1.42). Catalysed by isocitrate dehydrogenase: K1T35_42625.
Step 10: Isocitrate <=> cis-Aconitate. Isocitrate <=> cis-Aconitate + H2O (R01900, EC 4.2.1.3). Catalysed by aconitate hydratase A / 2-methylisocitrate dehydratase: K1T35_23325, K1T35_41460.
Step 11: cis-Aconitate <=> Citrate. Citrate <=> cis-Aconitate + H2O (R01325, EC 4.2.1.3). Catalysed by aconitate hydratase A / 2-methylisocitrate dehydratase: K1T35_23325, K1T35_41460.
Step 12: Citrate <=> (3S)-Citryl-CoA. Reaction R01322.
Step 13: (3S)-Citryl-CoA <=> Oxaloacetate + Acetyl-CoA. Reaction R00354.

## Reaction sequence 7 (genes listed for only part of it)
Step 1: CO2 + D-Ribulose 1,5-bisphosphate <=> 3-Phospho-D-glycerate. Reaction R00024.
Step 2: 3-Phospho-D-glycerate <=> 3-Phospho-D-glyceroyl phosphate. ATP + 3-Phospho-D-glycerate <=> ADP + 3-Phospho-D-glyceroyl phosphate (R01512, EC 2.7.2.3). Catalysed by phosphoglycerate kinase: K1T35_22860.
Step 3: 3-Phospho-D-glyceroyl phosphate <=> D-Glyceraldehyde 3-phosphate. D-Glyceraldehyde 3-phosphate + Orthophosphate + NAD+ <=> 3-Phospho-D-glyceroyl phosphate + NADH + H+ (R01061, EC 1.2.1.12). Catalysed by glyceraldehyde 3-phosphate dehydrogenase (phosphorylating): gap (K1T35_22855).
Step 4: D-Glyceraldehyde 3-phosphate <=> Glycerone phosphate (R01015, EC 5.3.1.1). Catalysed by triosephosphate isomerase (TIM): tpiA (K1T35_22865).
Step 5: D-Glyceraldehyde 3-phosphate + Glycerone phosphate <=> D-Fructose 1,6-bisphosphate. D-Fructose 1,6-bisphosphate <=> Glycerone phosphate + D-Glyceraldehyde 3-phosphate (R01068, EC 4.1.2.13). Catalysed by fructose-bisphosphate aldolase, class II: K1T35_36400, fbaA (K1T35_46450).
Step 6: D-Fructose 1,6-bisphosphate <=> D-Fructose 6-phosphate. D-Fructose 1,6-bisphosphate + H2O <=> D-Fructose 6-phosphate + Orthophosphate (R00762, EC 3.1.3.11). Catalysed by fructose-1,6-bisphosphatase II: glpX (K1T35_05035).
Step 7: D-Fructose 6-phosphate + D-Glyceraldehyde 3-phosphate <=> D-Erythrose 4-phosphate + D-Xylulose 5-phosphate. Reaction R01067 (K1T35_17225, K1T35_17230, tkt, K1T35_28100, K1T35_28105, K1T35_44825, K1T35_44830), as in step 8 of reaction sequence 1.
Step 8: D-Erythrose 4-phosphate + Glycerone phosphate <=> Sedoheptulose 1,7-bisphosphate. Sedoheptulose 1,7-bisphosphate <=> Glycerone phosphate + D-Erythrose 4-phosphate (R01829, EC 4.1.2.13). Catalysed by fructose-bisphosphate aldolase, class II: K1T35_36400, fbaA.
Step 9: From the product of step 7: D-Erythrose 4-phosphate + D-Fructose 6-phosphate <=> Sedoheptulose 7-phosphate + D-Glyceraldehyde 3-phosphate. Reaction R08575 (tal), as in step 7 of reaction sequence 1.
Step 10: From the product of step 8: Sedoheptulose 1,7-bisphosphate <=> Sedoheptulose 7-phosphate. Reaction R01845.
Step 11: Sedoheptulose 7-phosphate + D-Glyceraldehyde 3-phosphate <=> D-Ribose 5-phosphate + D-Xylulose 5-phosphate. Reaction R01641 (K1T35_17225, K1T35_17230, tkt, K1T35_28100, K1T35_28105, K1T35_44825, K1T35_44830), as in step 6 of reaction sequence 1.
Step 12: D-Ribose 5-phosphate <=> D-Ribulose 5-phosphate. Reaction R01056 (rpiB, K1T35_38185), as in step 5 of reaction sequence 1.
Step 13: From the product of step 11: D-Xylulose 5-phosphate <=> D-Ribulose 5-phosphate. Reaction R01529 (rpe), as in step 4 of reaction sequence 1.
Step 14: D-Ribulose 5-phosphate <=> D-Ribulose 1,5-bisphosphate. Reaction R01523.

## Reaction sequence 8
Step 1: Phenylacetic acid <=> Phenylacetyl-CoA. ATP + Phenylacetic acid + CoA <=> AMP + Diphosphate + Phenylacetyl-CoA (R02539, EC 6.2.1.30). Catalysed by phenylacetate-CoA ligase: K1T35_21510, paaF (K1T35_27385).
Step 2: Phenylacetyl-CoA <=> 2-(1,2-Epoxy-1,2-dihydrophenyl)acetyl-CoA. Phenylacetyl-CoA + Oxygen + NADPH + H+ <=> 2-(1,2-Epoxy-1,2-dihydrophenyl)acetyl-CoA + H2O + NADP+ (R09838, EC 1.14.13.149). Catalysed by ring-1,2-phenylacetyl-CoA epoxidase subunit PaaA: paaA (K1T35_27360); ring-1,2-phenylacetyl-CoA epoxidase subunit PaaB: paaB (K1T35_27355); ring-1,2-phenylacetyl-CoA epoxidase subunit PaaC: paaC (K1T35_27350); ring-1,2-phenylacetyl-CoA epoxidase subunit PaaD: paaJ (K1T35_27345); ring-1,2-phenylacetyl-CoA epoxidase subunit PaaE: paaK (K1T35_27340).
Step 3: 2-(1,2-Epoxy-1,2-dihydrophenyl)acetyl-CoA <=> 2-Oxepin-2(3H)-ylideneacetyl-CoA (R09837, EC 5.3.3.18). Catalysed by 2-(1,2-epoxy-1,2-dihydrophenyl)acetyl-CoA isomerase: K1T35_27370.
Step 4: 2-Oxepin-2(3H)-ylideneacetyl-CoA <=> 3-Oxo-5,6-dehydrosuberyl-CoA semialdehyde. 2-Oxepin-2(3H)-ylideneacetyl-CoA + H2O <=> 3-Oxo-5,6-dehydrosuberyl-CoA semialdehyde (R09836, EC 3.3.2.12). Catalysed by oxepin-CoA hydrolase / 3-oxo-5,6-dehydrosuberyl-CoA semialdehyde dehydrogenase: paaZ (K1T35_27380).
Step 5: 3-Oxo-5,6-dehydrosuberyl-CoA semialdehyde <=> 3-Oxo-5,6-dehydrosuberyl-CoA. 3-Oxo-5,6-dehydrosuberyl-CoA semialdehyde + NADP+ + H2O <=> 3-Oxo-5,6-dehydrosuberyl-CoA + NADPH + H+ (R09820, EC 1.2.1.91). Catalysed by oxepin-CoA hydrolase / 3-oxo-5,6-dehydrosuberyl-CoA semialdehyde dehydrogenase: paaZ.
Step 6: 3-Oxo-5,6-dehydrosuberyl-CoA <=> 5-Carboxy-2-pentenoyl-CoA. 3-Oxo-5,6-dehydrosuberyl-CoA + CoA <=> 5-Carboxy-2-pentenoyl-CoA + Acetyl-CoA (R09839, EC 2.3.1.223). Catalysed by 2-(1,2-epoxy-1,2-dihydrophenyl)acetyl-CoA isomerase: K1T35_27370.
Step 7: 5-Carboxy-2-pentenoyl-CoA <=> (3S)-3-Hydroxyadipyl-CoA. 5-Carboxy-2-pentenoyl-CoA + H2O <=> (3S)-3-Hydroxyadipyl-CoA (R06942, EC 4.2.1.17). Catalysed by enoyl-CoA hydratase: K1T35_40390, K1T35_43910; 3-hydroxyacyl-CoA dehydrogenase / enoyl-CoA hydratase / 3-hydroxybutyryl-CoA epimerase: K1T35_03595.
Step 8: (3S)-3-Hydroxyadipyl-CoA <=> 3-Oxoadipyl-CoA. (3S)-3-Hydroxyadipyl-CoA + NAD+ <=> 3-Oxoadipyl-CoA + NADH + H+ (R06941, EC 1.1.1.157, 1.1.1.35). Catalysed by 3-hydroxybutyryl-CoA dehydrogenase: K1T35_40655; 3-hydroxyacyl-CoA dehydrogenase / enoyl-CoA hydratase / 3-hydroxybutyryl-CoA epimerase: K1T35_03595.
Step 9: 3-Oxoadipyl-CoA <=> Succinyl-CoA. Succinyl-CoA + Acetyl-CoA <=> CoA + 3-Oxoadipyl-CoA (R00829, EC 2.3.1.16). Catalysed by acetyl-CoA acyltransferase: K1T35_06320, K1T35_19720, K1T35_36065, K1T35_37165.

## Reaction sequence 9
Step 1: 5-Amino-6-(1-D-ribitylamino)uracil <=> 5-Amino-5-(4-hydroxybenzyl)-6-(D-ribitylimino)-5,6-dihydrouracil. 5-Amino-6-(1-D-ribitylamino)uracil + L-Tyrosine + S-Adenosyl-L-methionine <=> 5-Amino-5-(4-hydroxybenzyl)-6-(D-ribitylimino)-5,6-dihydrouracil + Iminoglycine + L-Methionine + 5'-Deoxyadenosine (R12161, EC 2.5.1.147). Catalysed by FO synthase: K1T35_42550.
Step 2: 5-Amino-5-(4-hydroxybenzyl)-6-(D-ribitylimino)-5,6-dihydrouracil <=> 7,8-Didemethyl-8-hydroxy-5-deazariboflavin. 5-Amino-5-(4-hydroxybenzyl)-6-(D-ribitylimino)-5,6-dihydrouracil + S-Adenosyl-L-methionine <=> 7,8-Didemethyl-8-hydroxy-5-deazariboflavin + Ammonia + L-Methionine + 5'-Deoxyadenosine (R12162, EC 4.3.1.32). Catalysed by FO synthase: K1T35_42550.
Step 3: New starting compound: (2S)-2-Phospholactate <=> (2S)-Lactyl-2-diphospho-5'-guanosine. (2S)-2-Phospholactate + GTP <=> (2S)-Lactyl-2-diphospho-5'-guanosine + Diphosphate (R09397, EC 2.7.7.68). Catalysed by 2-phospho-L-lactate/phosphoenolpyruvate guanylyltransferase: cofC (K1T35_39935).
Step 4: (2S)-Lactyl-2-diphospho-5'-guanosine + 7,8-Didemethyl-8-hydroxy-5-deazariboflavin <=> Coenzyme F420-0. 7,8-Didemethyl-8-hydroxy-5-deazariboflavin + (2S)-Lactyl-2-diphospho-5'-guanosine <=> Coenzyme F420-0 + GMP (R09398, EC 2.7.8.28). Catalysed by LPPG:FO 2-phospho-L-lactate transferase: cofD (K1T35_41965).
Step 5: Coenzyme F420-0 <=> Coenzyme F420-1. Coenzyme F420-0 + GTP + L-Glutamate <=> Coenzyme F420-1 + GDP + Orthophosphate (R09399, EC 6.3.2.31). Catalysed by dehydro coenzyme F420 reductase / coenzyme F420-0:L-glutamate ligase / coenzyme F420-1:gamma-L-glutamate ligase: K1T35_41960.
Step 6: Coenzyme F420-1 <=> Coenzyme F420. Coenzyme F420-1 + GTP + L-Glutamate <=> Coenzyme F420 + GDP + Orthophosphate (R09400, EC 6.3.2.34). Catalysed by dehydro coenzyme F420 reductase / coenzyme F420-0:L-glutamate ligase / coenzyme F420-1:gamma-L-glutamate ligase: K1T35_41960.

## Reaction sequence 10 (genes listed for only part of it)
Step 1: Benzoate <=> (1R,6S)-1,6-Dihydroxycyclohexa-2,4-diene-1-carboxylate. Benzoate + NADH + H+ + Oxygen <=> (1R,6S)-1,6-Dihydroxycyclohexa-2,4-diene-1-carboxylate + NAD+ (R05621, EC 1.14.12.10). Catalysed by benzoate/toluate 1,2-dioxygenase subunit alpha: benA (K1T35_36435); benzoate/toluate 1,2-dioxygenase subunit beta: benB (K1T35_36440); benzoate/toluate 1,2-dioxygenase reductase component: K1T35_36445.
Step 2: (1R,6S)-1,6-Dihydroxycyclohexa-2,4-diene-1-carboxylate <=> Catechol. Reaction R00813.
Step 3: New starting compound: Toluate <=> cis-1,2-Dihydroxy-4-methylcyclohexa-3,5-diene-1-carboxylate. Toluate + Oxygen + NADH + H+ <=> cis-1,2-Dihydroxy-4-methylcyclohexa-3,5-diene-1-carboxylate + NAD+ (R05290, EC 1.14.12.-). Catalysed by benzoate/toluate 1,2-dioxygenase subunit alpha: benA; benzoate/toluate 1,2-dioxygenase subunit beta: benB; benzoate/toluate 1,2-dioxygenase reductase component: K1T35_36445.
Step 4: cis-1,2-Dihydroxy-4-methylcyclohexa-3,5-diene-1-carboxylate <=> 4-Methylcatechol. Reaction R05292.
Step 5: New starting compound: o-Toluate <=> 1,2-Dihydroxy-6-methylcyclohexa-3,5-dienecarboxylate. o-Toluate + Oxygen + NADH + H+ <=> 1,2-Dihydroxy-6-methylcyclohexa-3,5-dienecarboxylate + NAD+ (R05428, EC 1.14.12.-). Catalysed by benzoate/toluate 1,2-dioxygenase subunit alpha: benA; benzoate/toluate 1,2-dioxygenase subunit beta: benB; benzoate/toluate 1,2-dioxygenase reductase component: K1T35_36445.
Step 6: 1,2-Dihydroxy-6-methylcyclohexa-3,5-dienecarboxylate <=> 2,3-Dihydroxytoluene. Reaction R05314.
Step 7: New starting compound: m-Methylbenzoate <=> 1,6-Dihydroxy-5-methylcyclohexa-2,4-dienecarboxylate. m-Methylbenzoate + NADH + Oxygen + H+ <=> 1,6-Dihydroxy-5-methylcyclohexa-2,4-dienecarboxylate + NAD+ (R05665, EC 1.14.12.-). Catalysed by benzoate/toluate 1,2-dioxygenase subunit alpha: benA; benzoate/toluate 1,2-dioxygenase subunit beta: benB; benzoate/toluate 1,2-dioxygenase reductase component: K1T35_36445.
Step 8: 1,6-Dihydroxy-5-methylcyclohexa-2,4-dienecarboxylate <=> 2,3-Dihydroxytoluene. Reaction R05309.

## Reaction sequence 11 (genes listed for only part of it)
Step 1: D-Gluconic acid <=> 2-Dehydro-3-deoxy-D-gluconate. Reaction R01538.
Step 2: 2-Dehydro-3-deoxy-D-gluconate <=> 2-Dehydro-3-deoxy-6-phospho-D-gluconate. ATP + 2-Dehydro-3-deoxy-D-gluconate <=> ADP + 2-Dehydro-3-deoxy-6-phospho-D-gluconate (R01541, EC 2.7.1.45). Catalysed by 2-dehydro-3-deoxygluconokinase: K1T35_25520.
Step 3: 2-Dehydro-3-deoxy-6-phospho-D-gluconate <=> D-Glyceraldehyde 3-phosphate + Pyruvate (R05605, EC 4.1.2.14). Catalysed by 2-dehydro-3-deoxyphosphogluconate aldolase / (4S)-4-hydroxy-2-oxoglutarate aldolase: eda (K1T35_15210), K1T35_18210, K1T35_25525.
Step 4: D-Glyceraldehyde 3-phosphate <=> 3-Phospho-D-glyceroyl phosphate. Reaction R01061 (gap), as in step 3 of reaction sequence 7.
Step 5: 3-Phospho-D-glyceroyl phosphate <=> 3-Phospho-D-glycerate. Reaction R01512 (K1T35_22860), as in step 2 of reaction sequence 7.

## Reaction sequence 12 (genes listed for only part of it)
Step 1: Sulfate <=> Adenylyl sulfate. ATP + Sulfate <=> Diphosphate + Adenylyl sulfate (R00529, EC 2.7.7.4). Catalysed by sulfate adenylyltransferase subunit 1: K1T35_12500; sulfate adenylyltransferase subunit 2: K1T35_12505.
Step 2: Adenylyl sulfate <=> 3'-Phosphoadenylyl sulfate. Reaction R00509.
Step 3: 3'-Phosphoadenylyl sulfate <=> Sulfite. Thioredoxin + 3'-Phosphoadenylyl sulfate <=> Thioredoxin disulfide + Sulfite + Adenosine 3',5'-bisphosphate (R02021, EC 1.8.4.8). Catalysed by phosphoadenosine phosphosulfate reductase: K1T35_12510.
Step 4: Sulfite <=> Hydrogen sulfide. Hydrogen sulfide + 6 Oxidized ferredoxin + 3 H2O <=> Sulfite + 6 Reduced ferredoxin + 6 H+ (R00859, EC 1.8.7.1). Catalysed by sulfite reductase (ferredoxin): K1T35_12520.

## Reaction sequence 13 (genes listed for only part of it)
Step 1: Nicotinate <=> 6-Hydroxynicotinate. Reaction R09473.
Step 2: 6-Hydroxynicotinate <=> 2,5-Dihydroxypyridine. Reaction R08764.
Step 3: 2,5-Dihydroxypyridine <=> N-Formylmaleamic acid. 2,5-Dihydroxypyridine + Oxygen <=> N-Formylmaleamic acid (R09125, EC 1.13.11.9). Catalysed by 2,5-dihydroxypyridine 5,6-dioxygenase: K1T35_32445.
Step 4: N-Formylmaleamic acid <=> Maleamate. N-Formylmaleamic acid + H2O <=> Maleamate + Formate (R09126, EC 3.5.1.106). Catalysed by N-formylmaleamate deformylase: K1T35_32405.
Step 5: Maleamate <=> Maleic acid. Reaction R03540.
Step 6: Maleic acid <=> Fumarate (R01087, EC 5.2.1.1). Catalysed by maleate isomerase: K1T35_05575, K1T35_09385, K1T35_32450.

## Further reactions
  Acetyl-CoA <=> Malonyl-CoA. ATP + Acetyl-CoA + HCO3- <=> ADP + Orthophosphate + Malonyl-CoA (R00742, EC 6.4.1.2). Catalysed by acetyl-CoA carboxylase, biotin carboxylase subunit: K1T35_13885, K1T35_18440, K1T35_37410; acetyl-CoA carboxylase biotin carboxyl carrier protein: K1T35_37395; acetyl-CoA/propionyl-CoA/long-chain acyl-CoA carboxylase, biotin carboxylase, biotin carboxyl carrier protein: K1T35_42190; acetyl-CoA/propionyl-CoA carboxylase carboxyl transferase subunit: K1T35_34840.
  3-Hydroxypropionyl-CoA <=> Propenoyl-CoA. 3-Hydroxypropionyl-CoA <=> Propenoyl-CoA + H2O (R03045, EC 4.2.1.116, 4.2.1.17). Catalysed by enoyl-CoA hydratase: K1T35_40390, K1T35_43910; 3-hydroxyacyl-CoA dehydrogenase / enoyl-CoA hydratase / 3-hydroxybutyryl-CoA epimerase: K1T35_03595; 3-hydroxypropionyl-coenzyme A dehydratase: K1T35_10780, K1T35_45240.
  Propanoyl-CoA <=> (S)-Methylmalonyl-CoA. ATP + Propanoyl-CoA + HCO3- <=> ADP + Orthophosphate + (S)-Methylmalonyl-CoA (R01859, EC 6.4.1.3). Catalysed by acetyl-CoA/propionyl-CoA/long-chain acyl-CoA carboxylase, biotin carboxylase, biotin carboxyl carrier protein: K1T35_42190; acetyl-CoA/propionyl-CoA carboxylase carboxyl transferase subunit: K1T35_34840; propionyl-CoA/long-chain acyl-CoA carboxylase carboxyl transferase subunit: K1T35_42100.
  (S)-Methylmalonyl-CoA <=> (R)-Methylmalonyl-CoA. (R)-Methylmalonyl-CoA <=> (S)-Methylmalonyl-CoA (R02765, EC 5.1.99.1). Catalysed by methylmalonyl-CoA/ethylmalonyl-CoA epimerase: mce (K1T35_40625).
  (R)-Methylmalonyl-CoA <=> Succinyl-CoA (R00833, EC 5.4.99.2). Catalysed by methylmalonyl-CoA mutase: scpA (K1T35_24885), K1T35_24890.
  3-Methylfumaryl-CoA <=> (3S)-Citramalyl-CoA. 3-Methylfumaryl-CoA + H2O <=> (3S)-Citramalyl-CoA (R09282, EC 4.2.1.153). Catalysed by 3-methylfumaryl-CoA hydratase: K1T35_17470, K1T35_20255.
  Crotonoyl-CoA <=> (S)-3-Hydroxybutanoyl-CoA. (S)-3-Hydroxybutanoyl-CoA <=> Crotonoyl-CoA + H2O (R03026, EC 4.2.1.17). Catalysed by enoyl-CoA hydratase: K1T35_40390, K1T35_43910; 3-hydroxyacyl-CoA dehydrogenase / enoyl-CoA hydratase / 3-hydroxybutyryl-CoA epimerase: K1T35_03595.
  (S)-3-Hydroxybutanoyl-CoA <=> Acetoacetyl-CoA. (S)-3-Hydroxybutanoyl-CoA + NAD+ <=> Acetoacetyl-CoA + NADH + H+ (R01975, EC 1.1.1.35). Catalysed by 3-hydroxyacyl-CoA dehydrogenase / enoyl-CoA hydratase / 3-hydroxybutyryl-CoA epimerase: K1T35_03595.
  Acetoacetyl-CoA <=> Acetyl-CoA. 2 Acetyl-CoA <=> CoA + Acetoacetyl-CoA (R00238, EC 2.3.1.16, 2.3.1.9). Catalysed by acetyl-CoA C-acetyltransferase: K1T35_03590, K1T35_04845, K1T35_06360, K1T35_17825, K1T35_40620, K1T35_45755, K1T35_45880; acetyl-CoA acyltransferase: K1T35_06320, K1T35_19720, K1T35_36065, K1T35_37165.
  gamma-Oxalocrotonate <=> 2-Hydroxy-2,4-pentadienoate. gamma-Oxalocrotonate <=> 2-Hydroxy-2,4-pentadienoate + CO2 (R02602, EC 4.1.1.77). Catalysed by 2-oxo-3-hexenedioate decarboxylase: K1T35_35335.
  2-Oxo-5-methyl-cis-muconate <=> 2-Hydroxy-cis-hex-2,4-dienoate. 2-Oxo-5-methyl-cis-muconate <=> 2-Hydroxy-cis-hex-2,4-dienoate + CO2 (R05374, EC 4.1.1.77). Catalysed by 2-oxo-3-hexenedioate decarboxylase: K1T35_35335.
  Acetoacetyl-CoA <=> (R)-3-Hydroxybutanoyl-CoA. (R)-3-Hydroxybutanoyl-CoA + NADP+ <=> Acetoacetyl-CoA + NADPH + H+ (R01977, EC 1.1.1.36). Catalysed by acetoacetyl-CoA reductase: K1T35_17820.
  (2S)-Ethylmalonyl-CoA <=> (2R)-Ethylmalonyl-CoA (R09979, EC 5.1.99.1). Catalysed by methylmalonyl-CoA/ethylmalonyl-CoA epimerase: mce.
  (2R)-Ethylmalonyl-CoA <=> (2S)-Methylsuccinyl-CoA (R09292, EC 5.4.99.63). Catalysed by ethylmalonyl-CoA mutase: K1T35_40750.
  Oxaloacetate + Acetyl-CoA <=> Citrate. Citrate + CoA <=> Acetyl-CoA + H2O + Oxaloacetate (R00351, EC 2.3.3.1, 2.3.3.3). Catalysed by citrate synthase: K1T35_03455, K1T35_03470, K1T35_27780, K1T35_32905; citrate (Re)-synthase: K1T35_32910.
  Isocitrate <=> Oxalosuccinate. Isocitrate + NADP+ <=> Oxalosuccinate + NADPH + H+ (R01899, EC 1.1.1.42). Catalysed by isocitrate dehydrogenase: K1T35_42625.
  Oxalosuccinate <=> 2-Oxoglutarate. Oxalosuccinate <=> 2-Oxoglutarate + CO2 (R00268, EC 1.1.1.42). Catalysed by isocitrate dehydrogenase: K1T35_42625.
  2-Oxoglutarate <=> L-Glutamate. L-Glutamate + NADP+ + H2O <=> 2-Oxoglutarate + Ammonia + NADPH + H+ (R00248, EC 1.4.1.13). Catalysed by glutamate synthase (NADPH) large chain: gltB (K1T35_10085); glutamate synthase (NADPH) small chain: K1T35_10080.
  5-Oxopentanoate <=> Glutarate. 5-Oxopentanoate + NAD+ + H2O <=> Glutarate + NADH + H+ (R02401, EC 1.2.1.20). Catalysed by succinate-semialdehyde dehydrogenase / glutarate-semialdehyde dehydrogenase: K1T35_17055, K1T35_17435, K1T35_23765, K1T35_25410.
  (S)-2-Hydroxyglutarate <=> 2-Oxoglutarate. (S)-2-Hydroxyglutarate + Quinone <=> 2-Oxoglutarate + Hydroquinone (R12217, EC 1.1.5.13). Catalysed by (S)-2-hydroxyglutarate dehydrogenase: lhgO (K1T35_12830).
  L-Lysine <=> D-Lysine (R00460, EC 5.1.1.10). Catalysed by amino-acid racemase: K1T35_23100.
  Glycine <=> L-Serine. 5,10-Methylenetetrahydrofolate + Glycine + H2O <=> Tetrahydrofolate + L-Serine (R00945, EC 2.1.2.1). Catalysed by glycine hydroxymethyltransferase: K1T35_07085, K1T35_40865.
  L-Serine <=> Hydroxypyruvate. L-Serine + Glyoxylate <=> Hydroxypyruvate + Glycine (R00588, EC 2.6.1.45). Catalysed by alanine-glyoxylate transaminase / serine-glyoxylate transaminase / serine-pyruvate transaminase: K1T35_03760.
  D-Glycerate <=> 2-Phospho-D-glycerate. D-Glycerate + ATP <=> 2-Phospho-D-glycerate + ADP (R08572, EC 2.7.1.165). Catalysed by glycerate 2-kinase: K1T35_29300.
  2-Phospho-D-glycerate <=> Phosphoenolpyruvate. 2-Phospho-D-glycerate <=> Phosphoenolpyruvate + H2O (R00658, EC 4.2.1.11). Catalysed by enolase 1/2/3: eno (K1T35_04710).
  4-Methylbenzyl alcohol <=> p-Tolualdehyde. 4-Methylbenzyl alcohol + NAD+ <=> p-Tolualdehyde + NADH + H+ (R05282, EC 1.1.1.90). Catalysed by aryl-alcohol dehydrogenase: K1T35_34130.
  2-Methylbenzyl alcohol <=> 2-Methylbenzaldehyde. 2-Methylbenzyl alcohol + NAD+ <=> 2-Methylbenzaldehyde + NADH + H+ (R05348, EC 1.1.1.90). Catalysed by aryl-alcohol dehydrogenase: K1T35_34130.
  3-Methylbenzyl alcohol <=> 3-Methylbenzaldehyde. 3-Methylbenzyl alcohol + NAD+ <=> 3-Methylbenzaldehyde + NADH + H+ (R05347, EC 1.1.1.90). Catalysed by aryl-alcohol dehydrogenase: K1T35_34130.
  cis-2,3-Dihydro-2,3-dihydroxybiphenyl <=> Biphenyl-2,3-diol. cis-2,3-Dihydro-2,3-dihydroxybiphenyl + NAD+ <=> Biphenyl-2,3-diol + NADH + H+ (R05239, EC 1.3.1.56). Catalysed by cis-2,3-dihydrobiphenyl-2,3-diol dehydrogenase: K1T35_34225.
  cis-2,3-Dihydro-2,3-dihydroxy-4'-chlorobiphenyl <=> 2,3-Dihydroxy-4'-chlorobiphenyl. cis-2,3-Dihydro-2,3-dihydroxy-4'-chlorobiphenyl + NAD+ <=> 2,3-Dihydroxy-4'-chlorobiphenyl + NADH + H+ (R05241, EC 1.3.1.56). Catalysed by cis-2,3-dihydrobiphenyl-2,3-diol dehydrogenase: K1T35_34225.
  5,10-Methylenetetrahydromethanopterin <=> 5-Methyl-5,6,7,8-tetrahydromethanopterin. 5,10-Methylenetetrahydromethanopterin + Reduced coenzyme F420 <=> 5-Methyl-5,6,7,8-tetrahydromethanopterin + Coenzyme F420 (R04464, EC 1.5.98.2). Catalysed by 5,10-methylenetetrahydromethanopterin reductase: K1T35_36315, K1T35_44495.
  Acetate <=> Acetyl-CoA. ATP + Acetate + CoA <=> AMP + Diphosphate + Acetyl-CoA (R00235, EC 6.2.1.1). Catalysed by acetyl-CoA synthetase: acs (K1T35_02030), K1T35_31075.
  Formate + Tetrahydrofolate <=> 10-Formyltetrahydrofolate. Tetrahydrofolate + Formate + ATP <=> ADP + Orthophosphate + 10-Formyltetrahydrofolate (R00943, EC 6.3.4.3). Catalysed by formate--tetrahydrofolate ligase: K1T35_25035.
  10-Formyltetrahydrofolate <=> 5,10-Methenyltetrahydrofolate. 5,10-Methenyltetrahydrofolate + H2O <=> 10-Formyltetrahydrofolate + H+ (R01655, EC 3.5.4.9). Catalysed by methylenetetrahydrofolate dehydrogenase (NADP+) / methenyltetrahydrofolate cyclohydrolase: K1T35_07050, K1T35_42670.
  5,10-Methenyltetrahydrofolate <=> 5,10-Methylenetetrahydrofolate. 5,10-Methylenetetrahydrofolate + NADP+ <=> 5,10-Methenyltetrahydrofolate + NADPH (R01220, EC 1.5.1.5). Catalysed by methylenetetrahydrofolate dehydrogenase (NADP+) / methenyltetrahydrofolate cyclohydrolase: K1T35_07050, K1T35_42670.
  5,10-Methylenetetrahydrofolate <=> 5-Methyltetrahydrofolate. 5-Methyltetrahydrofolate + NAD+ <=> 5,10-Methylenetetrahydrofolate + NADH + H+ (R07168, EC 1.5.1.54). Catalysed by methylenetetrahydrofolate reductase (NADH): K1T35_03850, K1T35_20820, K1T35_30380, K1T35_34360.
  (2S)-[(R)-Hydroxy(phenyl)methyl]succinyl-CoA <=> (S)-2-Benzoylsuccinyl-CoA. (2S)-[(R)-Hydroxy(phenyl)methyl]succinyl-CoA + NAD+ <=> (S)-2-Benzoylsuccinyl-CoA + NADH + H+ (R05575, EC 1.1.1.429). Catalysed by (2S)-[(R)-hydroxy(phenyl)methyl]-succinyl-CoA dehydrogenase BbsD subunit: K1T35_11945.
  (2R)-O-Phospho-3-sulfolactate <=> (2R)-3-Sulfolactate. (2R)-O-Phospho-3-sulfolactate + H2O <=> (2R)-3-Sulfolactate + Orthophosphate (R05789, EC 3.1.3.71). Catalysed by 2-phosphosulfolactate phosphatase: K1T35_39490.
  (2R)-3-Sulfolactate <=> 3-Sulfopyruvate. (2R)-3-Sulfolactate + NAD+ <=> 3-Sulfopyruvate + NADH + H+ (R07136, EC 1.1.1.37). Catalysed by malate dehydrogenase: K1T35_33640.
  D-Galactonate <=> 2-Dehydro-3-deoxy-D-galactonate. D-Galactonate <=> 2-Dehydro-3-deoxy-D-galactonate + H2O (R03033, EC 4.2.1.6). Catalysed by galactonate dehydratase: K1T35_01245, dgoD (K1T35_29085), K1T35_37045.
  D-Glyceraldehyde <=> D-Glycerate. D-Glyceraldehyde + H2O + Acceptor <=> D-Glycerate + Reduced acceptor (R10324, EC 1.2.99.8). Catalysed by glyceraldehyde dehydrogenase small subunit: K1T35_36480.

The pathway described above: Microbial metabolism in diverse environments - Pseudonocardia sp. DSM 110487
KEGG pathway psds01120
Class: Pathway map
